Glycolysis / Gluconeogenesis in Homo sapiens
Subsystem of Path2Models BMID000000140905, a genome-scale metabolic model of Homo sapiens. It holds 42 reactions and 132 genes.
The model assigns no subsystems; reactions are grouped by the KEGG pathway of their KEGG reaction, so a group may be only a fragment of its pathway. Arrows are two-way because the pipeline did not curate directions.

reaction | equation | compartment | EC | gene rule | PMID
D-fructose-1,6-bisphosphate D-glyceraldehyde-3-phosphate-lyase (glycerone-phosphate-forming) | D-fructofuranose 1,6-bisphosphate(4-) <-> D-glyceraldehyde 3-phosphate + glycerone phosphate | intracellular | 4.1.2.13 | ALDOA or ALDOB or ALDOC or MetaCyc_HS03200_MONOMER or MetaCyc_HS07647_MONOMER or MetaCyc_HS06234_MONOMER | -
D-glyceraldehyde-3-phosphate:NAD+ oxidoreductase (phosphorylating) | H(+) + NADH(2-) + 3-phosphonato-D-glyceroyl phosphate(4-) <-> D-glyceraldehyde 3-phosphate + NAD(+) + phosphate | intracellular | 1.2.1.12, 1.2.1.13, 1.2.1.59 | GAPDH or GAPDHS or MetaCyc_HS03433_MONOMER or MetaCyc_HS02793_MONOMER | -
D-glyceraldehyde-3-phosphate aldose-ketose-isomerase | glycerone phosphate <-> D-glyceraldehyde 3-phosphate | intracellular | 5.3.1.1 | TPI1 or MetaCyc_HS03441_MONOMER | -
D-glyceraldehyde-3-phosphate:NADP+ oxidoreductase (phosphorylating) | H(+) + 3-phosphonato-D-glyceroyl phosphate(4-) + NADPH <-> NADP(+) + D-glyceraldehyde 3-phosphate + phosphate | intracellular | 1.2.1.13, 1.2.1.59 | GAPDH or GAPDHS | -
D-glyceraldehyde 3-phosphate:NADP+ oxidoreductase | H2O + NADP(+) + D-glyceraldehyde 3-phosphate <-> 2 H(+) + 3-phospho-D-glycerate + NADPH | intracellular | 1.2.1.9 | - | -
2-Phospho-D-glycerate 2,3-phosphomutase | 3-phospho-D-glycerate <-> 2-phospho-D-glycerate | intracellular | 5.4.2.1, 5.4.2.4 | PGAM4 or PGAM1 or PGAM2 or BPGM or MetaCyc_HS10491_MONOMER or MetaCyc_HS09121_MONOMER or MetaCyc_HS10286_MONOMER | -
2-phospho-D-glycerate hydro-lyase (phosphoenolpyruvate-forming) | H2O + phosphoenolpyruvate <-> 2-phospho-D-glycerate | intracellular | 4.2.1.11 | ENO1 or ENO2 or ENO3 or MetaCyc_HS10646_MONOMER or MetaCyc_ENSG00000074800_MONOMER or MetaCyc_HS03444_MONOMER or MetaCyc_ENSG00000108515_MONOMER | -
ATP:3-phospho-D-glycerate 1-phosphotransferase | 3-phosphonato-D-glyceroyl phosphate(4-) + ADP <-> 3-phospho-D-glycerate + ATP | intracellular | 2.7.2.3 | PGK1 or PGK2 or MetaCyc_HS10215_MONOMER or MetaCyc_HS02359_MONOMER | -
2,3-bisphospho-D-glycerate 2-phosphohydrolase | H2O + 2,3-bisphosphonato-D-glycerate(5-) <-> 3-phospho-D-glycerate + phosphate | intracellular | 3.1.3.13, 5.4.2.4 | BPGM or MetaCyc_HS10491_MONOMER or MetaCyc_HS10286_MONOMER or MetaCyc_HS09121_MONOMER | -
Acetaldehyde:NADP+ oxidoreductase | H2O + NADP(+) + acetaldehyde <-> 2 H(+) + acetate + NADPH | intracellular | 1.2.1.3, 1.2.1.4, 1.2.1.5 | ALDH3A1 or ALDH1A3 or ALDH3B1 or ALDH3B2 or ALDH2 or ALDH1B1 or ALDH9A1 or ALDH3A2 or ALDH7A1 | -
Acetaldehyde:NAD+ oxidoreductase | H2O + acetaldehyde + NAD(+) <-> 2 H(+) + NADH(2-) + acetate | intracellular | 1.17.1.4, 1.2.1.18, 1.2.1.19, 1.2.1.21, 1.2.1.22, 1.2.1.24, 1.2.1.28, 1.2.1.3, 1.2.1.31, 1.2.1.32, 1.2.1.36, 1.2.1.39, 1.2.1.41, 1.2.1.46, 1.2.1.47, 1.2.1.48, 1.2.1.5, 1.2.1.69, 1.2.1.8, 1.5.1.12 | ALDH2 or ALDH1B1 or ALDH9A1 or ALDH3A2 or ALDH7A1 or ALDH3A1 or ALDH1A3 or ALDH3B1 or ALDH3B2 or MetaCyc_MONOMER66_302 or MetaCyc_HS01061_MONOMER | -
Acetate:CoA ligase (AMP-forming) | diphosphate(3-) + AMP + acetyl-CoA(4-) <-> CoA + acetate + ATP | intracellular | 6.2.1.1 | ACSS2 or ACSS1 or MetaCyc_HS05484_MONOMER or MetaCyc_HS08018_MONOMER or MetaCyc_HS03366_MONOMER | -
Acetate:CoA ligase (ADP-forming) | CoA + acetate + ATP <-> acetyl-CoA(4-) + ADP + phosphate | intracellular | 6.2.1.13 | ACSS2 or ACSS1 or MetaCyc_HS05484_MONOMER or MetaCyc_HS08018_MONOMER | -
acetyl-CoA:enzyme N6-(dihydrolipoyl)lysine S-acetyltransferase | dihydrolipoylprotein + acetyl-CoA(4-) <-> CoA + [Dihydrolipoyllysine-residue acetyltransferase] S-acetyldihydrolipoyllysine | intracellular | 2.3.1.12 | DLAT | -
R03270 | H(+) + [Dihydrolipoyllysine-residue acetyltransferase] S-acetyldihydrolipoyllysine + Thiamine diphosphate <-> 2-Hydroxyethyl-ThPP + Enzyme N6-(lipoyl)lysine | intracellular | 1.2.4.1 | PDHA1 or PDHA2 or PDHB | -
pyruvate:thiamin diphosphate acetaldehydetransferase (decarboxylating) | H(+) + H(+) + pyruvate + Thiamine diphosphate <-> CO(2) + 2-Hydroxyethyl-ThPP | intracellular | 1.2.4.1, 2.2.1.6, 4.1.1.1 | PDHA1 or PDHA2 or PDHB or MetaCyc_HS09727_MONOMER | -
GTP:oxaloacetate carboxy-lyase (adding GTP;phosphoenolpyruvate-forming) | H(+) + oxaloacetate + GTP <-> CO(2) + GDP(2-) + phosphoenolpyruvate | intracellular | 4.1.1.32 | PCK1 or PCK2 or MetaCyc_HS04751_MONOMER or MetaCyc_HS02160_MONOMER | -
ITP:oxaloacetate carboxy-lyase (adding ITP; phosphoenolpyruvate-forming) | H(+) + CO(2) + phosphoenolpyruvate + IDP <-> ITP(3-) + oxaloacetate | intracellular | 4.1.1.32, 4.1.1.49 | PCK1 or PCK2 | -
ATP:oxaloacetate carboxy-lyase (transphosphorylating;phosphoenolpyruvate-forming) | CO(2) + ADP + phosphoenolpyruvate <-> ATP + oxaloacetate | intracellular | 4.1.1.49 | PCK1 or PCK2 | -
pyruvate:ferredoxin 2-oxidoreductase (CoA-acetylating) | H(+) + CO(2) + reduced ferredoxin + acetyl-CoA(4-) <-> CoA + oxidized ferredoxin + pyruvate | intracellular | 1.2.7.-, 1.2.7.1 | DLAT or DLD or PDHA1 or PDHA2 or PDHB or PDHX | -
(S)-Lactate:NAD+ oxidoreductase | H(+) + NADH(2-) + pyruvate <-> (S)-lactate + NAD(+) | intracellular | 1.1.1.27 | LDHAL6A or LDHA or LDHB or LDHC or LDHAL6B or MetaCyc_HS16547_MONOMER or MetaCyc_HS10427_MONOMER or MetaCyc_HS16965_MONOMER or MetaCyc_HS03452_MONOMER or MetaCyc_HS09454_MONOMER or MetaCyc_HS09453_MONOMER or MetaCyc_HS05858_MONOMER or MetaCyc_HS17676_MONOMER or MetaCyc_HS17383_MONOMER | -
ethanol:NAD+ oxidoreductase | H(+) + NADH(2-) + acetaldehyde <-> ethanol + NAD(+) | intracellular | 1.1.1.1, 1.1.1.6, 1.1.1.71, 1.1.1.78 | ADH1A or ADH1B or ADH1C or ADH4 or ADH5 or ADH6 or ADH7 or AKR1A1 or MetaCyc_MONOMER66_321 | -
Ethanol:NADP+ oxidoreductase | H(+) + NADPH + acetaldehyde <-> ethanol + NADP(+) | intracellular | 1.1.1.1, 1.1.1.184, 1.1.1.191, 1.1.1.2, 1.1.1.21, 1.1.1.215, 1.1.1.263, 1.1.1.265, 1.1.1.283, 1.1.1.71, 1.1.1.72, 1.1.1.79, 1.1.1.91 | AKR1A1 or ADH1A or ADH1B or ADH1C or ADH4 or ADH5 or ADH6 or ADH7 | -
ethanol:cytochrome c oxidoreductase | 2 H(+) + 2 ferrocytochrome c + acetaldehyde <-> 2 ferricytochrome c + ethanol | intracellular | 1.1.2.8 | AKR1A1 or ADH1A or ADH1B or ADH1C or ADH4 or ADH5 or ADH6 or ADH7 | -
ethanol:cytochrome c oxidoreductase | 2 H(+) + 2 a reduced cytochrome cL + acetaldehyde <-> ethanol + 2 Cytochrome cL | intracellular | 1.1.2.7 | AKR1A1 or ADH1A or ADH1B or ADH1C or ADH4 or ADH5 or ADH6 or ADH7 | -
enzyme N6-(dihydrolipoyl)lysine:NAD+ oxidoreductase | H(+) + NADH(2-) + Enzyme N6-(lipoyl)lysine <-> dihydrolipoylprotein + NAD(+) | intracellular | 1.8.1.4 | DLD or DLST or OGDH or OGDHL | -
ATP:pyruvate 2-O-phosphotransferase | pyruvate + ATP <-> H(+) + ADP + phosphoenolpyruvate | intracellular | 2.7.1.40 | PKLR or PKM or NME6 or NME7 or NME1 or NME2 or NME3 or NME4 or NME1-NME2 or NME5 or MetaCyc_HS07088_MONOMER or MetaCyc_HS00906_MONOMER | -
ATP:D-fructose-6-phosphate 1-phosphotransferase | H(+) + D-fructofuranose 1,6-bisphosphate(4-) + ADP <-> ATP + beta-D-fructofuranose 6-phosphate(2-) | intracellular | 2.7.1.11 | PFKL or PFKM or PFKP or FBP1 or FBP2 or MetaCyc_HS06881_MONOMER or MetaCyc_HS07832_MONOMER or MetaCyc_HS00894_MONOMER | -
D-Fructose-1,6-bisphosphate 1-phosphohydrolase | H2O + D-fructofuranose 1,6-bisphosphate(4-) <-> beta-D-fructofuranose 6-phosphate(2-) + phosphate | intracellular | 3.1.3.11 | FBP1 or FBP2 or PFKL or PFKM or PFKP or MetaCyc_HS09189_MONOMER or MetaCyc_HS05462_MONOMER | -
alpha-D-Glucose 6-phosphate ketol-isomerase | beta-D-fructofuranose 6-phosphate(2-) <-> alpha-D-glucose 6-phosphate(2-) | intracellular | 5.3.1.9 | GPI or MetaCyc_HS02693_MONOMER | -
alpha-D-Glucose 1-phosphate 1,6-phosphomutase | alpha-D-glucose 6-phosphate(2-) <-> alpha-D-glucose 1-phosphate(2-) | intracellular | 5.4.2.10, 5.4.2.2, 5.4.2.5, 5.4.2.6, 5.4.2.8 | PGM1 or PGM2 or MetaCyc_HS09924_MONOMER or MetaCyc_HS10556_MONOMER or MetaCyc_HS07974_MONOMER or MetaCyc_HS14226_MONOMER or MetaCyc_HS15853_MONOMER or MetaCyc_HS01335_MONOMER | -
alpha-D-Glucose 6-phosphate ketol-isomerase | alpha-D-glucose 6-phosphate(2-) <-> beta-D-glucose 6-phosphate(2-) | intracellular | 5.1.3.15, 5.3.1.9 | GPI | -
D-glucose-6-phosphate aldose-ketose-isomerase | beta-D-fructofuranose 6-phosphate(2-) <-> beta-D-glucose 6-phosphate(2-) | intracellular | 5.3.1.9 | GPI or MetaCyc_HS02693_MONOMER | -
ATP:beta-D-glucose 6-phosphotransferase | H(+) + beta-D-glucose 6-phosphate(2-) + ADP <-> beta-D-glucose + ATP | intracellular | 2.7.1.1, 2.7.1.2 | HK1 or HK2 or HK3 or HKDC1 or GCK or MetaCyc_HS08135_MONOMER or MetaCyc_HS15971_MONOMER or MetaCyc_HS02935_MONOMER | -
D-glucose 1-epimerase | beta-D-glucose <-> alpha-D-glucose | intracellular | 5.1.3.3 | GALM or MetaCyc_HS07125_MONOMER | -
ATP:alpha-D-glucose 6-phosphotransferase | H(+) + alpha-D-glucose 6-phosphate(2-) + ADP <-> ATP + alpha-D-glucose | intracellular | 2.7.1.1, 2.7.1.2 | GCK or HK1 or HK2 or HK3 or HKDC1 or G6PC1 or G6PC2 or ADPGK or MetaCyc_HS15971_MONOMER or MetaCyc_HS08136_MONOMER or MetaCyc_HS08135_MONOMER or MetaCyc_HS08548_MONOMER or MetaCyc_HS08399_MONOMER | -
alpha-D-Glucose 6-phosphate phosphohydrolase | H2O + alpha-D-glucose 6-phosphate(2-) <-> phosphate + alpha-D-glucose | intracellular | 3.1.3.9 | G6PC1 or G6PC2 or GCK or HK1 or HK2 or HK3 or HKDC1 or ADPGK | -
ADP:D-glucose 6-phosphotransferase | H(+) + AMP + alpha-D-glucose 6-phosphate(2-) <-> ADP + alpha-D-glucose | intracellular | 2.7.1.147 | ADPGK or G6PC1 or GCK or HK1 or HK2 or HK3 or G6PC2 or HKDC1 | -
Polyphosphate:D-glucose 6-phosphotransferase | an oligophosphate + alpha-D-glucose <-> an oligophosphate + alpha-D-glucose 6-phosphate(2-) | intracellular | 2.7.1.63 | G6PC1 or GCK or HK1 or HK2 or HK3 or G6PC2 or HKDC1 or ADPGK | -
ADP:D-glucose 6-phosphotransferase | H(+) + AMP + beta-D-glucose 6-phosphate(2-) <-> beta-D-glucose + ADP | intracellular | 2.7.1.147 | ADPGK or MetaCyc_HS08387_MONOMER | -
ADP:D-fructose-6-phosphate 1-phosphotransferase | H(+) + AMP + D-fructofuranose 1,6-bisphosphate(4-) <-> ADP + beta-D-fructofuranose 6-phosphate(2-) | intracellular | 2.7.1.146 | FBP1 or PFKL or PFKM or PFKP or FBP2 | -
3-phospho-D-glycerate 1,2-phosphomutase | H(+) + 2,3-bisphosphonato-D-glycerate(5-) <-> 3-phosphonato-D-glyceroyl phosphate(4-) | intracellular | 5.4.2.1, 5.4.2.4 | BPGM or MetaCyc_HS10491_MONOMER or MetaCyc_HS10286_MONOMER or MetaCyc_HS09121_MONOMER | -